A KEGG organism pathway
Organism: Bacillus sp. FJAT-18017 (Prokaryotes > Bacteria > Bacilli > Bacillus)
Derived from the reference map by orthology, which does not show that the pathway is active here.
Only part of this genome's gene assignments is listed here.

Reactions
sn-Glycero-3-phosphocholine => sn-Glycerol 3-phosphate + Choline. sn-Glycero-3-phosphocholine + H2O <=> Choline + sn-Glycerol 3-phosphate (R01030, EC 3.1.4.46). Catalysed by glycerophosphoryl diester phosphodiesterase: AM500_09595.
sn-Glycerol 3-phosphate <=> Glycerone phosphate. sn-Glycerol 3-phosphate + NAD+ <=> Glycerone phosphate + NADH + H+ (R00842, EC 1.1.1.94). Catalysed by glycerol-3-phosphate dehydrogenase (NAD(P)+): gpsA (AM500_10150).
1-Acyl-sn-glycerol 3-phosphate => Phosphatidate. Phosphatidate + CoA <=> 1-Acyl-sn-glycerol 3-phosphate + Acyl-CoA (R02241, EC 2.3.1.51). Catalysed by 1-acyl-sn-glycerol-3-phosphate acyltransferase: AM500_10120.
Heptaprenylglycerol => Diacetylheptaprenylglycerol. Heptaprenylglycerol + 2 Acetyl-CoA <=> Diacetylheptaprenylglycerol + 2 CoA (R12701, EC 2.3.1.-). Catalysed by heptaprenylglycerol acetyltransferase: AM500_02840.
sn-Glycerol 3-phosphate <=> Glycerone phosphate. sn-Glycerol 3-phosphate + NADP+ <=> Glycerone phosphate + NADPH + H+ (R00844, EC 1.1.1.94). Catalysed by glycerol-3-phosphate dehydrogenase (NAD(P)+): gpsA.
sn-Glycerol 3-phosphate => CDP-glycerol. CTP + sn-Glycerol 3-phosphate <=> Diphosphate + CDP-glycerol (R00856, EC 2.7.7.39). Catalysed by glycerol-3-phosphate cytidylyltransferase: AM500_02355.
sn-Glycero-3-phosphoethanolamine => Ethanolamine + sn-Glycerol 3-phosphate. sn-Glycero-3-phosphoethanolamine + H2O <=> Ethanolamine + sn-Glycerol 3-phosphate (R01470, EC 3.1.4.46). Catalysed by glycerophosphoryl diester phosphodiesterase: AM500_09595.

Name of this pathway: Glycerophospholipid metabolism - Bacillus sp. FJAT-18017
KEGG pathway bacf00564
Class: Metabolism > Lipid metabolism
